Escherichia coli serotype O:85/Salmonella enterica serotype O:17 O antigen biosynthesis in an organism or community that the file does not name
Subsystem of output (mishakula-group/BioEMMA_article), a genome-scale metabolic model of an organism or community that the file does not name. It holds 4 reactions and 2 genes.

- H2O + UDP-N-acetylglucosamine -> UDP + N-Acetyl-D-mannosamine in the cytosol. UDP-N-acetyl-D-glucosamine 2-epimerase (EC 5.1.3.14), encoded by GJPNBCKF_03066.
- UDP-N-acetylglucosamine <-> UDP-N-acetyl-D-mannosamine in the cytosol. UDP-N-acetyl-D-glucosamine 2-epimerase (EC 5.1.3.14), encoded by GJPNBCKF_03066.
- H2O + UDP-N-acetyl-D-mannosamine -> UDP + N-Acetyl-D-mannosamine in the cytosol. N-acetyl-D-mannosamine N-acetylmannosaminohydrolase (EC 5.1.3.14), encoded by GJPNBCKF_03066.
- UDP-N-acetylglucosamine + Undecaprenylphosphate <-> UMP + Undecaprenyl diphospho N-acetyl-glucosamine in the cytosol. UDP-N-acetyl-D-glucosamine:undecaprenyl-phosphate N-acetyl-D-glucosamine phosphotransferase (EC 2.7.8.33), encoded by GJPNBCKF_03064.

Genes: GJPNBCKF_03066, GJPNBCKF_03064